Pathway: Biosynthesis of cofactors - Mesorhizobium sp. WSM1497 (part 2 of 2)
KEGG pathway mesw01240
Organism: Mesorhizobium sp. WSM1497 (Prokaryotes > Bacteria > Alphaproteobacteria > Mesorhizobium)
Projected from a reference pathway through KEGG orthologs, so not all of it need apply to this organism.

## Cobalamin biosynthesis, cobyrinate a,c-diamide => cobalamin (module M00122, partly present)
8. Adenosine-GDP-cobinamide + alpha-Ribazole => Cobamide coenzyme. Cobamide coenzyme + GMP <=> Adenosine-GDP-cobinamide + alpha-Ribazole (R05223, EC 2.7.8.26). Catalysed by adenosylcobinamide-GDP ribazoletransferase: A9K65_017700.

## Riboflavin biosynthesis, plants and bacteria, GTP => riboflavin/FMN/FAD (module M00125, partly present)
1. GTP => 2,5-Diamino-6-(5-phospho-D-ribosylamino)pyrimidin-4(3H)-one. GTP + 4 H2O <=> Formate + 2,5-Diamino-6-(5-phospho-D-ribosylamino)pyrimidin-4(3H)-one + 2 Orthophosphate (R00425, EC 3.5.4.25). Catalysed by 3,4-dihydroxy 2-butanone 4-phosphate synthase / GTP cyclohydrolase II: A9K65_027720.
2. 2,5-Diamino-6-(5-phospho-D-ribosylamino)pyrimidin-4(3H)-one => 5-Amino-6-(5'-phosphoribosylamino)uracil. 2,5-Diamino-6-(5-phospho-D-ribosylamino)pyrimidin-4(3H)-one + H2O <=> 5-Amino-6-(5'-phosphoribosylamino)uracil + Ammonia (R03459, EC 3.5.4.26). Catalysed by diaminohydroxyphosphoribosylaminopyrimidine deaminase / 5-amino-6-(5-phosphoribosylamino)uracil reductase: A9K65_024715.
3. 5-Amino-6-(5'-phosphoribosylamino)uracil => 5-Amino-6-(5'-phospho-D-ribitylamino)uracil. 5-Amino-6-(5'-phospho-D-ribitylamino)uracil + NADP+ <=> 5-Amino-6-(5'-phosphoribosylamino)uracil + NADPH + H+ (R03458, EC 1.1.1.193). Catalysed by diaminohydroxyphosphoribosylaminopyrimidine deaminase / 5-amino-6-(5-phosphoribosylamino)uracil reductase: A9K65_024715.
4. 5-Amino-6-(5'-phospho-D-ribitylamino)uracil => 5-Amino-6-(1-D-ribitylamino)uracil. Reaction R07280. No gene is listed for this step.
5. New starting compound: D-Ribulose 5-phosphate => L-3,4-Dihydroxybutan-2-one 4-phosphate. D-Ribulose 5-phosphate <=> L-3,4-Dihydroxybutan-2-one 4-phosphate + Formate (R07281, EC 4.1.99.12). Catalysed by 3,4-dihydroxy 2-butanone 4-phosphate synthase / GTP cyclohydrolase II: A9K65_027720.
6. 5-Amino-6-(1-D-ribitylamino)uracil + L-3,4-Dihydroxybutan-2-one 4-phosphate => 6,7-Dimethyl-8-(D-ribityl)lumazine. 5-Amino-6-(1-D-ribitylamino)uracil + L-3,4-Dihydroxybutan-2-one 4-phosphate <=> 6,7-Dimethyl-8-(D-ribityl)lumazine + 2 H2O + Orthophosphate (R04457, EC 2.5.1.78). Catalysed by 6,7-dimethyl-8-ribityllumazine synthase: A9K65_024695, A9K65_028370.
7. 6,7-Dimethyl-8-(D-ribityl)lumazine => Riboflavin. 2 6,7-Dimethyl-8-(D-ribityl)lumazine <=> Riboflavin + 5-Amino-6-(1-D-ribitylamino)uracil (R00066, EC 2.5.1.9). Catalysed by riboflavin synthase: A9K65_024710.
8. Riboflavin => FMN. ATP + Riboflavin <=> ADP + FMN (R00549, EC 2.7.1.26). Catalysed by riboflavin kinase / FMN adenylyltransferase: A9K65_025320.
9. FMN => FAD. ATP + FMN <=> Diphosphate + FAD (R00161, EC 2.7.7.2). Catalysed by riboflavin kinase / FMN adenylyltransferase: A9K65_025320.

## Pimeloyl-ACP biosynthesis, BioC-BioH pathway, malonyl-ACP => pimeloyl-ACP (module M00572, partly present)
1. Malonyl-[acyl-carrier protein] => Malonyl-[acp] methyl ester. Reaction R09543. No gene is listed for this step.
2. Malonyl-[acp] methyl ester => 3-Ketoglutaryl-[acp] methyl ester. Malonyl-[acp] methyl ester + Malonyl-[acyl-carrier protein] <=> 3-Ketoglutaryl-[acp] methyl ester + CO2 + Acyl-carrier protein (R10115, EC 2.3.1.179, 2.3.1.41). Catalysed by 3-oxoacyl-[acyl-carrier-protein] synthase I: A9K65_000055, A9K65_033220; 3-oxoacyl-[acyl-carrier-protein] synthase II: A9K65_002840, A9K65_018465, A9K65_018470, A9K65_026115.
3. 3-Ketoglutaryl-[acp] methyl ester => 3-Hydroxyglutaryl-[acp] methyl ester. 3-Ketoglutaryl-[acp] methyl ester + NADPH + H+ <=> 3-Hydroxyglutaryl-[acp] methyl ester + NADP+ (R10116, EC 1.1.1.100). Catalysed by 3-oxoacyl-[acyl-carrier protein] reductase: A9K65_003250, A9K65_011040, fabG (A9K65_012620), A9K65_013350, A9K65_020595, A9K65_022865, A9K65_024345, A9K65_026125, fabG (A9K65_029455), A9K65_031615.
4. 3-Hydroxyglutaryl-[acp] methyl ester => Enoylglutaryl-[acp] methyl ester. 3-Hydroxyglutaryl-[acp] methyl ester <=> Enoylglutaryl-[acp] methyl ester + H2O (R10117, EC 4.2.1.59). Catalysed by 3-hydroxyacyl-[acyl-carrier-protein] dehydratase: A9K65_022160.
5. Enoylglutaryl-[acp] methyl ester => Glutaryl-[acp] methyl ester. Enoylglutaryl-[acp] methyl ester + NADPH + H+ <=> Glutaryl-[acp] methyl ester + NADP+ (R10118, EC 1.3.1.10). Catalysed by enoyl-[acyl-carrier protein] reductase I: A9K65_000060, A9K65_027740.
6. Glutaryl-[acp] methyl ester => 3-Ketopimeloyl-[acp] methyl ester. Glutaryl-[acp] methyl ester + Malonyl-[acyl-carrier protein] <=> 3-Ketopimeloyl-[acp] methyl ester + CO2 + Acyl-carrier protein (R10119, EC 2.3.1.179, 2.3.1.41). Catalysed by 3-oxoacyl-[acyl-carrier-protein] synthase I: A9K65_000055, A9K65_033220; 3-oxoacyl-[acyl-carrier-protein] synthase II: A9K65_002840, A9K65_018465, A9K65_018470, A9K65_026115.
7. 3-Ketopimeloyl-[acp] methyl ester => 3-Hydroxypimeloyl-[acp] methyl ester. 3-Ketopimeloyl-[acp] methyl ester + NADPH + H+ <=> 3-Hydroxypimeloyl-[acp] methyl ester + NADP+ (R10120, EC 1.1.1.100). Catalysed by 3-oxoacyl-[acyl-carrier protein] reductase: A9K65_003250, A9K65_011040, fabG, A9K65_013350, A9K65_020595, A9K65_022865, A9K65_024345, A9K65_026125, A9K65_031615.
8. 3-Hydroxypimeloyl-[acp] methyl ester => Enoylpimeloyl-[acp] methyl ester. 3-Hydroxypimeloyl-[acp] methyl ester <=> Enoylpimeloyl-[acp] methyl ester + H2O (R10121, EC 4.2.1.59). Catalysed by 3-hydroxyacyl-[acyl-carrier-protein] dehydratase: A9K65_022160.
9. Enoylpimeloyl-[acp] methyl ester => Pimeloyl-[acyl-carrier protein] methyl ester. Enoylpimeloyl-[acp] methyl ester + NADPH + H+ <=> Pimeloyl-[acyl-carrier protein] methyl ester + NADP+ (R10122, EC 1.3.1.10). Catalysed by enoyl-[acyl-carrier protein] reductase I: A9K65_000060, A9K65_027740.
10. Pimeloyl-[acyl-carrier protein] methyl ester => Pimeloyl-[acyl-carrier protein]. Reaction R09725. No gene is listed for this step.

## De novo pyrimidine biosynthesis, glutamine (+ PRPP) => UMP (module M00051, partly present)
1. L-Glutamine => Carbamoyl phosphate. 2 ATP + L-Glutamine + HCO3- + H2O <=> 2 ADP + Orthophosphate + L-Glutamate + Carbamoyl phosphate (R00575, EC 6.3.5.5). Catalysed by carbamoyl-phosphate synthase large subunit: A9K65_011940; carbamoyl-phosphate synthase small subunit: A9K65_012030.
2. Carbamoyl phosphate => N-Carbamoyl-L-aspartate. Carbamoyl phosphate + L-Aspartate <=> Orthophosphate + N-Carbamoyl-L-aspartate (R01397, EC 2.1.3.2). Catalysed by aspartate carbamoyltransferase catalytic subunit: A9K65_022370.
3. N-Carbamoyl-L-aspartate => (S)-Dihydroorotate. (S)-Dihydroorotate + H2O <=> N-Carbamoyl-L-aspartate (R01993, EC 3.5.2.3). Catalysed by dihydroorotase: A9K65_004620, A9K65_022375, A9K65_026395.
4. (S)-Dihydroorotate => Orotate. (S)-Dihydroorotate + Quinone <=> Orotate + Hydroquinone (R01868, EC 1.3.5.2). Catalysed by dihydroorotate dehydrogenase: A9K65_031985.
5. Orotate + 5-Phospho-alpha-D-ribose 1-diphosphate => Orotidine 5'-phosphate. Orotidine 5'-phosphate + Diphosphate <=> Orotate + 5-Phospho-alpha-D-ribose 1-diphosphate (R01870, EC 2.4.2.10). Catalysed by orotate phosphoribosyltransferase: A9K65_026510.
6. Orotidine 5'-phosphate => UMP. Orotidine 5'-phosphate <=> UMP + CO2 (R00965, EC 4.1.1.23). Catalysed by orotidine-5'-phosphate decarboxylase: A9K65_003650.

## NAD biosynthesis, tryptophan => quinolinate => NAD (module M00912, partly present)
1. L-Tryptophan => L-Formylkynurenine. L-Tryptophan + Oxygen <=> L-Formylkynurenine (R00678, EC 1.13.11.11). Catalysed by tryptophan 2,3-dioxygenase: A9K65_022115.
2. L-Formylkynurenine => L-Kynurenine. L-Formylkynurenine + H2O <=> Formate + L-Kynurenine (R01959, EC 3.5.1.9). Catalysed by arylformamidase: A9K65_022105, A9K65_029415.
3. L-Kynurenine => 3-Hydroxy-L-kynurenine. Reaction R01960. No gene is listed for this step.
4. 3-Hydroxy-L-kynurenine => 3-Hydroxyanthranilate. 3-Hydroxy-L-kynurenine + H2O <=> 3-Hydroxyanthranilate + L-Alanine (R02668, EC 3.7.1.3). Catalysed by kynureninase: A9K65_022120.
5. 3-Hydroxyanthranilate => 2-Amino-3-carboxymuconate semialdehyde. Reaction R02665. No gene is listed for this step.
6. 2-Amino-3-carboxymuconate semialdehyde => Quinolinate. Quinolinate + H2O <=> 2-Amino-3-carboxymuconate semialdehyde (R04293). Non-enzymatic.
7. Quinolinate => Nicotinate D-ribonucleotide. Reaction R03348 (A9K65_030275), as in step 3 of module M00115.
8. Nicotinate D-ribonucleotide => Deamino-NAD+. Reaction R03005 (A9K65_006240), as in step 4 of module M00115.
9. Deamino-NAD+ => NAD+. Reaction R00189 (A9K65_022900, A9K65_029360, A9K65_032540), as in step 5 of module M00115.

## Ubiquinone biosynthesis, prokaryotes, chorismate (+ polyprenyl-PP) => ubiquinol (module M00117, partly present)
1. Chorismate <=> 4-Hydroxybenzoate. Reaction R01302. No gene is listed for this step.
2. 4-Hydroxybenzoate + all-trans-Polyprenyl diphosphate => 4-Hydroxy-3-polyprenylbenzoate. all-trans-Polyprenyl diphosphate + 4-Hydroxybenzoate <=> 4-Hydroxy-3-polyprenylbenzoate + Diphosphate (R05000, EC 2.5.1.39). Catalysed by 4-hydroxybenzoate polyprenyltransferase: A9K65_027795.
3. 4-Hydroxy-3-polyprenylbenzoate => 2-Polyprenylphenol. Reaction R04985. No gene is listed for this step.
4. 2-Polyprenylphenol => 2-Polyprenyl-6-hydroxyphenol. Reaction R08768. No gene is listed for this step.
5. 2-Polyprenyl-6-hydroxyphenol => 2-Polyprenyl-6-methoxyphenol. 2-Polyprenyl-6-hydroxyphenol + S-Adenosyl-L-methionine <=> 2-Polyprenyl-6-methoxyphenol + S-Adenosyl-L-homocysteine (R08769, EC 2.1.1.222). Catalysed by 2-polyprenyl-6-hydroxyphenyl methylase / 3-demethylubiquinone-9 3-methyltransferase: A9K65_008220.
6. 2-Polyprenyl-6-methoxyphenol => 2-Methoxy-6-all-trans-polyprenyl-1,4-benzoquinol. 2-Polyprenyl-6-methoxyphenol + Oxygen <=> 2-Methoxy-6-all-trans-polyprenyl-1,4-benzoquinol + H2O (R12658, EC 1.14.13.-). Catalysed by 2-octaprenyl-6-methoxyphenol hydroxylase: A9K65_005320, A9K65_020495.
7. 2-Methoxy-6-all-trans-polyprenyl-1,4-benzoquinol => 5-Methoxy-2-methyl-3-(all-trans-polyprenyl)benzene-1,4-diol. S-Adenosyl-L-methionine + 2-Methoxy-6-all-trans-polyprenyl-1,4-benzoquinol <=> S-Adenosyl-L-homocysteine + 5-Methoxy-2-methyl-3-(all-trans-polyprenyl)benzene-1,4-diol (R09737, EC 2.1.1.201). Catalysed by demethylmenaquinone methyltransferase / 2-methoxy-6-polyprenyl-1,4-benzoquinol methylase: A9K65_009320.
8. 5-Methoxy-2-methyl-3-(all-trans-polyprenyl)benzene-1,4-diol => 3-Demethylubiquinol. Reaction R12067. No gene is listed for this step.
9. 3-Demethylubiquinol => Ubiquinol. S-Adenosyl-L-methionine + 3-Demethylubiquinol <=> S-Adenosyl-L-homocysteine + Ubiquinol (R12657, EC 2.1.1.64). Catalysed by 2-polyprenyl-6-hydroxyphenyl methylase / 3-demethylubiquinone-9 3-methyltransferase: A9K65_008220.

## Pyridoxal phosphate biosynthesis, erythrose-4P => pyridoxal-P (module M00124, partly present)
1. D-Erythrose 4-phosphate <=> 4-Phospho-D-erythronate. Reaction R01825. No gene is listed for this step.
2. 4-Phospho-D-erythronate <=> 2-Oxo-3-hydroxy-4-phosphobutanoate. Reaction R04210. No gene is listed for this step.
3. 2-Oxo-3-hydroxy-4-phosphobutanoate <=> O-Phospho-4-hydroxy-L-threonine. O-Phospho-4-hydroxy-L-threonine + 2-Oxoglutarate <=> 2-Oxo-3-hydroxy-4-phosphobutanoate + L-Glutamate (R05085, EC 2.6.1.52). Catalysed by phosphoserine aminotransferase: A9K65_006705.
4. O-Phospho-4-hydroxy-L-threonine => 2-Amino-3-oxo-4-phosphonooxybutyrate. O-Phospho-4-hydroxy-L-threonine + NAD+ <=> 2-Amino-3-oxo-4-phosphonooxybutyrate + NADH + H+ (R05681, EC 1.1.1.262). Catalysed by 4-hydroxythreonine-4-phosphate dehydrogenase: A9K65_020920, A9K65_026090.
5. 2-Amino-3-oxo-4-phosphonooxybutyrate => 3-Amino-2-oxopropyl phosphate. 2-Amino-3-oxo-4-phosphonooxybutyrate <=> 3-Amino-2-oxopropyl phosphate + CO2 (R07406, EC 1.1.1.262). Catalysed by 4-hydroxythreonine-4-phosphate dehydrogenase: A9K65_020920, A9K65_026090.
6. 3-Amino-2-oxopropyl phosphate => Pyridoxine phosphate. 3-Amino-2-oxopropyl phosphate + 1-Deoxy-D-xylulose 5-phosphate <=> Pyridoxine phosphate + Orthophosphate + 2 H2O (R05838, EC 2.6.99.2). Catalysed by pyridoxine 5-phosphate synthase: A9K65_017600.
7. Pyridoxine phosphate => Pyridoxal phosphate. Pyridoxine phosphate + Oxygen <=> Hydrogen peroxide + Pyridoxal phosphate (R00278, EC 1.4.3.5). Catalysed by pyridoxamine 5'-phosphate oxidase: A9K65_027755.

## Pantothenate biosynthesis, valine/L-aspartate => pantothenate (module M00119, partly present)
1. L-Valine <=> 3-Methyl-2-oxobutanoic acid. L-Valine + 2-Oxoglutarate <=> 3-Methyl-2-oxobutanoic acid + L-Glutamate (R01214, EC 2.6.1.42). Catalysed by branched-chain amino acid aminotransferase: A9K65_011450, A9K65_027010.
2. 3-Methyl-2-oxobutanoic acid => 2-Dehydropantoate. 5,10-Methylenetetrahydrofolate + 3-Methyl-2-oxobutanoic acid + H2O <=> Tetrahydrofolate + 2-Dehydropantoate (R01226, EC 2.1.2.11). Catalysed by 3-methyl-2-oxobutanoate hydroxymethyltransferase: A9K65_016420, A9K65_019120, A9K65_030255.
3. 2-Dehydropantoate => (R)-Pantoate. (R)-Pantoate + NADP+ <=> 2-Dehydropantoate + NADPH + H+ (R02472, EC 1.1.1.169). Catalysed by 2-dehydropantoate 2-reductase: A9K65_003055, A9K65_003295.
4. New starting compound: L-Aspartate => beta-Alanine. Reaction R00489. No gene is listed for this step.
5. (R)-Pantoate + beta-Alanine => Pantothenate. ATP + (R)-Pantoate + beta-Alanine <=> AMP + Diphosphate + Pantothenate (R02473, EC 6.3.2.1). Catalysed by pantoate--beta-alanine ligase: A9K65_019115, A9K65_030250.

## Further reactions
* 4-Amino-5-hydroxymethyl-2-methylpyrimidine diphosphate + 2-(2-Carboxy-4-methylthiazol-5-yl)ethyl phosphate => Thiamin monophosphate. 4-Amino-5-hydroxymethyl-2-methylpyrimidine diphosphate + 2-(2-Carboxy-4-methylthiazol-5-yl)ethyl phosphate <=> Thiamin monophosphate + Diphosphate + CO2 (R10712, EC 2.5.1.3). Catalysed by thiamine-phosphate pyrophosphorylase: A9K65_006555.
* Demethylmenaquinol => Menaquinol. Demethylmenaquinol + S-Adenosyl-L-methionine <=> Menaquinol + S-Adenosyl-L-homocysteine (R09736, EC 2.1.1.163). Catalysed by demethylmenaquinone methyltransferase / 2-methoxy-6-polyprenyl-1,4-benzoquinol methylase: A9K65_009320.
* Coproporphyrin III => Fe-coproporphyrin III. Fe-coproporphyrin III + 2 H+ <=> Coproporphyrin III + Fe2+ (R11329, EC 4.99.1.9). Catalysed by protoporphyrin/coproporphyrin ferrochelatase: A9K65_009860.
* Glycine => 5-Aminolevulinate. Succinyl-CoA + Glycine <=> 5-Aminolevulinate + CoA + CO2 (R00830, EC 2.3.1.37). Catalysed by 5-aminolevulinate synthase: A9K65_031940.
* Sirohydrochlorin => Siroheme. Siroheme + 2 H+ <=> Fe2+ + Sirohydrochlorin (R02864, EC 4.99.1.4). Catalysed by uroporphyrin-III C-methyltransferase / precorrin-2 dehydrogenase / sirohydrochlorin ferrochelatase: A9K65_009000.
* D-Glucose 1-phosphate => UDP-glucose. UTP + D-Glucose 1-phosphate <=> Diphosphate + UDP-glucose (R00289, EC 2.7.7.9). Catalysed by UTP--glucose-1-phosphate uridylyltransferase: A9K65_001135, A9K65_009830.
* UDP-glucose => UDP-glucuronate. UDP-glucose + H2O + 2 NAD+ <=> UDP-glucuronate + 2 NADH + 2 H+ (R00286, EC 1.1.1.22). Catalysed by UDPglucose 6-dehydrogenase: A9K65_001185.
* L-Gulonate => L-Gulono-1,4-lactone. L-Gulono-1,4-lactone + H2O <=> L-Gulonate (R02933, EC 3.1.1.17). Catalysed by gluconolactonase: A9K65_005040, A9K65_005515.
* Thiamine => Thiamin diphosphate. ATP + Thiamine <=> AMP + Thiamin diphosphate (R00619, EC 2.7.6.2). Catalysed by thiamine pyrophosphokinase: A9K65_006750.
* [5-(Aminomethyl)furan-3-yl]methyl diphosphate + gamma-Glutamyltyramine => (4-{4-[2-(gamma-L-Glutamylamino)ethyl]phenoxymethyl}furan-2-yl)methanamine. [5-(Aminomethyl)furan-3-yl]methyl diphosphate + gamma-Glutamyltyramine <=> (4-{4-[2-(gamma-L-Glutamylamino)ethyl]phenoxymethyl}furan-2-yl)methanamine + Diphosphate (R11040, EC 2.5.1.131). Catalysed by (4-(4-[2-(gamma-L-glutamylamino)ethyl]phenoxymethyl)furan-2-yl)methanamine synthase: A9K65_023645.
* 3-Aminopropanal => beta-Alanine. 3-Aminopropanal + NAD+ + H2O <=> beta-Alanine + NADH + H+ (R00904, EC 1.2.1.3). Catalysed by aldehyde dehydrogenase (NAD+): A9K65_003530, A9K65_014930, A9K65_020830, A9K65_029450.
* 8-Amino-7-(carboxyamino)nonanoate => Dethiobiotin. 8-Amino-7-(carboxyamino)nonanoate + ATP <=> Dethiobiotin + ADP + Orthophosphate (R12934, EC 6.3.3.3). Catalysed by dethiobiotin synthetase: A9K65_030290.
* Chorismate => 4-Amino-4-deoxychorismate. Chorismate + L-Glutamine <=> 4-Amino-4-deoxychorismate + L-Glutamate (R01716, EC 2.6.1.85). Catalysed by para-aminobenzoate synthetase component I: A9K65_009890.
* 4-Amino-4-deoxychorismate => 4-Aminobenzoate. 4-Amino-4-deoxychorismate <=> 4-Aminobenzoate + Pyruvate (R05553, EC 4.1.3.38). Catalysed by 4-amino-4-deoxychorismate lyase: A9K65_009885.
* Phylloquinone => Phylloquinol. Phylloquinone + NADH + H+ <=> Phylloquinol + NAD+ (R03816, EC 1.6.5.2). Catalysed by NAD(P)H dehydrogenase (quinone): A9K65_017610.
* Heme => Heme O. Heme + H2O + trans,trans-Farnesyl diphosphate <=> Heme O + Diphosphate (R07411, EC 2.5.1.141). Catalysed by heme o synthase: A9K65_027605.
* Heme O => Heme A. Heme O + H2O + 2 Acceptor <=> Heme A + 2 Reduced acceptor (R07412, EC 1.17.99.9). Catalysed by heme a synthase: A9K65_024540.
* GTP => 7,8-Dihydroneopterin 3'-triphosphate. GTP + H2O <=> 7,8-Dihydroneopterin 3'-triphosphate + Formate (R00424, EC 3.5.4.16). Catalysed by GTP cyclohydrolase IA: A9K65_021075, A9K65_023350.
* 7,8-Dihydroneopterin 3'-triphosphate => 6-Pyruvoyltetrahydropterin. 7,8-Dihydroneopterin 3'-triphosphate <=> 6-Pyruvoyltetrahydropterin + Triphosphate (R04286, EC 4.2.3.12). Catalysed by 6-pyruvoyltetrahydropterin/6-carboxytetrahydropterin synthase: A9K65_030185.
* 4-Methyl-5-(2-phosphooxyethyl)thiazole + 4-Amino-5-hydroxymethyl-2-methylpyrimidine diphosphate => Thiamin monophosphate. 4-Amino-5-hydroxymethyl-2-methylpyrimidine diphosphate + 4-Methyl-5-(2-phosphooxyethyl)thiazole <=> Diphosphate + Thiamin monophosphate (R03223, EC 2.5.1.3). Catalysed by thiamine-phosphate pyrophosphorylase: A9K65_006555.
* Menaquinone => Menaquinol. Menaquinone + H+ + NADH <=> Menaquinol + NAD+ (R02964, EC 1.6.5.2). Catalysed by NAD(P)H dehydrogenase (quinone): A9K65_017610.
* NAD+ => NADP+. ATP + NAD+ <=> ADP + NADP+ (R00104, EC 2.7.1.23). Catalysed by NAD+ kinase: A9K65_019230.
* Dihydrofolate <=> Folate. Dihydrofolate + NAD+ <=> Folate + NADH + H+ (R02235, EC 1.5.1.3). Catalysed by dihydrofolate reductase: A9K65_017460.
* Folate => Tetrahydrofolate. Tetrahydrofolate + 2 NAD+ <=> Folate + 2 NADH + 2 H+ (R00937, EC 1.5.1.3). Catalysed by dihydrofolate reductase: A9K65_017460.
* Tetrahydrofolate <=> THF-L-glutamate. ATP + Tetrahydrofolate + L-Glutamate <=> ADP + Orthophosphate + THF-L-glutamate (R00942, EC 6.3.2.17). Catalysed by dihydrofolate synthase / folylpolyglutamate synthase: A9K65_002275.
* Folate => Tetrahydrofolate. Tetrahydrofolate + 2 NADP+ <=> Folate + 2 NADPH + 2 H+ (R00940, EC 1.5.1.3). Catalysed by dihydrofolate reductase: A9K65_017460.
* Dihydrofolate <=> Folate. Dihydrofolate + NADP+ <=> Folate + NADPH + H+ (R02236, EC 1.5.1.3). Catalysed by dihydrofolate reductase: A9K65_017460.
* UDP-glucuronate <=> UDP-D-galacturonate (R01385, EC 5.1.3.6). Catalysed by UDP-glucuronate 4-epimerase: A9K65_027370.
* Enzyme N6-(dihydrolipoyl)lysine <=> Enzyme N6-(lipoyl)lysine. Enzyme N6-(dihydrolipoyl)lysine + NAD+ <=> Enzyme N6-(lipoyl)lysine + NADH + H+ (R07618, EC 1.8.1.4). Catalysed by dihydrolipoyl dehydrogenase: A9K65_004570, A9K65_005140, A9K65_019880.
* Pyridoxal <=> Pyridoxal phosphate. ATP + Pyridoxal <=> ADP + Pyridoxal phosphate (R00174, EC 2.7.1.35). Catalysed by pyridoxine kinase: A9K65_005850.
* L-Methionine => S-Adenosyl-L-methionine. Orthophosphate + Diphosphate + S-Adenosyl-L-methionine <=> ATP + L-Methionine + H2O (R00177, EC 2.5.1.6). Catalysed by S-adenosylmethionine synthetase: A9K65_000130.
* Nicotinamide => Nicotinate. Nicotinamide + H2O <=> Nicotinate + Ammonia (R01268, EC 3.5.1.19). Catalysed by nicotinamidase/pyrazinamidase: A9K65_002915.
* Nicotinate => Nicotinate D-ribonucleotide. Nicotinate D-ribonucleotide + Diphosphate + ADP + Orthophosphate <=> Nicotinate + 5-Phospho-alpha-D-ribose 1-diphosphate + ATP + H2O + H+ (R01724, EC 6.3.4.21). Catalysed by nicotinate phosphoribosyltransferase: A9K65_002875.
* Cob(I)alamin => Cobamide coenzyme. ATP + Cob(I)alamin <=> Triphosphate + Cobamide coenzyme (R01492, EC 2.5.1.17). Catalysed by cob(I)alamin adenosyltransferase: A9K65_008065; cob(I)alamin adenosyltransferase: A9K65_017940.
* Pyridoxine <=> Pyridoxine phosphate. ATP + Pyridoxine <=> ADP + Pyridoxine phosphate (R01909, EC 2.7.1.35). Catalysed by pyridoxine kinase: A9K65_005850.
* 3-(4-Hydroxyphenyl)pyruvate => Homogentisate. 3-(4-Hydroxyphenyl)pyruvate + Oxygen <=> Homogentisate + CO2 (R02521, EC 1.13.11.27). Catalysed by 4-hydroxyphenylpyruvate dioxygenase: A9K65_025050.
* 5,6,7,8-Tetrahydromethanopterin => Tetrahydrosarcinapterin. ATP + 5,6,7,8-Tetrahydromethanopterin + L-Glutamate <=> ADP + Orthophosphate + Tetrahydrosarcinapterin (R09594, EC 6.3.2.33). Catalysed by tetrahydromethanopterin:alpha-L-glutamate ligase: A9K65_023625.
* L-Cysteine => [Enzyme]-S-sulfanylcysteine. [Enzyme]-cysteine + L-Cysteine <=> [Enzyme]-S-sulfanylcysteine + L-Alanine (R07460, EC 2.8.1.7). Catalysed by cysteine desulfurase: A9K65_024270, A9K65_031470.
* Reduced FMN => Dimethylbenzimidazole. Reduced FMN + Oxygen <=> Dimethylbenzimidazole + D-Erythrose 4-phosphate + H2O (R09083, EC 1.13.11.79). Catalysed by 5,6-dimethylbenzimidazole synthase: A9K65_027695.
* 7,8-Dihydromethanopterin => 5,6,7,8-Tetrahydromethanopterin. 5,6,7,8-Tetrahydromethanopterin + Acceptor <=> 7,8-Dihydromethanopterin + Reduced acceptor (R10802, EC 1.5.99.15). Catalysed by dihydromethanopterin reductase (acceptor): A9K65_023660.
* 7,8-Dihydrobiopterin => Tetrahydrobiopterin. Tetrahydrobiopterin + NADP+ <=> 7,8-Dihydrobiopterin + NADPH + H+ (R11765, EC 1.5.1.3). Catalysed by dihydrofolate reductase: A9K65_017460.
* THF-polyglutamate <=> THF-polyglutamate. ATP + THF-polyglutamate(n) + L-Glutamate <=> ADP + Orthophosphate + THF-polyglutamate(n+1) (R04241, EC 6.3.2.17). Catalysed by dihydrofolate synthase / folylpolyglutamate synthase: A9K65_002275.

## Modules complete in this genome
* Tetrahydrofolate biosynthesis, GTP => THF (M00126)
* Adenine ribonucleotide biosynthesis, IMP => ADP,ATP (M00049)
* Pyrimidine ribonucleotide biosynthesis, UMP => UDP/UTP,CDP/CTP (M00052)
* C1-unit interconversion, prokaryotes (M00140)
* NAD biosynthesis, aspartate => quinolinate => NAD (M00115)
* Glutathione biosynthesis, glutamate => glutathione (M00118)
* Coenzyme A biosynthesis, pantothenate => CoA (M00120)
* Biotin biosynthesis, pimeloyl-ACP/CoA => biotin (M00123)
* Lipoic acid biosynthesis, plants and bacteria, octanoyl-ACP => dihydrolipoyl-E2/H (M00881)
* Molybdenum cofactor biosynthesis, GTP => molybdenum cofactor (M00880)
* Cobalamin biosynthesis, aerobic, uroporphyrinogen III => precorrin 2 => cobyrinate a,c-diamide (M00925)
